Cardiolipin Biosynthesis CL(a-13:0/a-15:0/23:0/23:0) (SMP0543435)

Organism: Bos taurus
Category: Metabolite Pathway / Metabolic
Propagated by homology from SMP0359551

Summary
Cardiolipin (CL) is an important component of the inner mitochondrial membrane where it constitutes about 20% of the total lipid composition. It is essential for the optimal function of numerous enzymes that are involved in mitochondrial energy metabolism (Wikipedia). Cardiolipin biosynthesis occurs mainly in the mitochondria, but there also exists an alternative synthesis route for CDP-diacylglycerol that takes place in the endoplasmic reticulum. This second route may supplement this pathway. All membrane-localized enzymes are coloured dark green in the image. First, dihydroxyacetone phosphate (or glycerone phosphate) from glycolysis is used by the cytosolic enzyme glycerol-3-phosphate dehydrogenase [NAD(+)] to synthesize sn-glycerol 3-phosphate. Second, the mitochondrial outer membrane enzyme glycerol-3-phosphate acyltransferase esterifies an acyl-group to the sn-1 position of sn-glycerol 3-phosphate to form 1-acyl-sn-glycerol 3-phosphate (lysophosphatidic acid or LPA). Third, the enzyme 1-acyl-sn-glycerol-3-phosphate acyltransferase converts LPA into phosphatidic acid (PA or 1,2-diacyl-sn-glycerol 3-phosphate) by esterifying an acyl-group to the sn-2 position of the glycerol backbone. PA is then transferred to the inner mitochondrial membrane to continue cardiolipin synthesis. Fourth, magnesium-dependent phosphatidate cytidylyltransferase catalyzes the conversion of PA into CDP-diacylglycerol. Fifth, CDP-diacylglycerol--glycerol-3-phosphate 3-phosphatidyltransferase synthesizes phosphatidylglycerophosphate (PGP). Sixth, phosphatidylglycerophosphatase and protein-tyrosine phosphatase dephosphorylates PGP to form phosphatidylglycerol (PG). Last, cardiolipin synthase catalyzes the synthesis of cardiolipin by transferring a phosphatidyl group from a second CDP-diacylglycerol to PG. It requires a divalent metal cation cofactor.

Reactions among these elements
1. Dihydroxyacetone phosphate + NADH => Glycerol 3-phosphate + NAD; enzyme: Glycerol-3-phosphate dehydrogenase [NAD(+)], cytoplasmic (GPD1)
2. Anteisotridecanoyl-CoA + Glycerol 3-phosphate => Coenzyme A + LysoPA(a-13:0/0:0); enzyme: Glycerol-3-phosphate acyltransferase
3. LysoPA(a-13:0/0:0) + Anteisopentadecanoyl-CoA => PA(a-13:0/a-15:0) + Coenzyme A; enzyme: 1-Acyl-sn-glycerol-3-phosphate acyltransferase epsilon
4. Cytidine triphosphate + PA(a-13:0/a-15:0) => Pyrophosphate + CDP-DG(a-13:0/a-15:0); enzyme: Phosphatidate cytidylyltransferase 2
5. CDP-DG(a-13:0/a-15:0) + Glycerol 3-phosphate => PGP(a-13:0/a-15:0) + Cytidine monophosphate; enzyme: CDP-diacylglycerol--glycerol-3-phosphate 3-phosphatidyltransferase, mitochondrial

Proteins
Glycerol-3-phosphate dehydrogenase [NAD(+)], cytoplasmic (GPD1, Q5EA88); Glycerol-3-phosphate dehydrogenase [NAD(+)], cytoplasmic (GPD1, Q2HJE6); Phosphatidate cytidylyltransferase 2 (CDS2, A0JNC1); CDP-diacylglycerol--glycerol-3-phosphate 3-phosphatidyltransferase, mitochondrial (PGS1, Q2KJ28); Glycerol-3-phosphate acyltransferase; 1-Acyl-sn-glycerol-3-phosphate acyltransferase epsilon; Phosphatidylglycerophosphatase and protein-tyrosine phosphatase 1; Cardiolipin synthase

Genes in the diagram
GPAM, AGPAT4, PTPMT1, CRLS1

Metabolites
Anteisopentadecanoyl-CoA; Anteisotridecanoyl-CoA; CDP-DG(a-13:0/a-15:0); Coenzyme A; Cytidine monophosphate; Cytidine triphosphate; Dihydroxyacetone phosphate; Glycerol 3-phosphate; Hydrogen Ion; LysoPA(a-13:0/0:0); NAD; NADH; PA(a-13:0/a-15:0); PG(16:0/16:0); PGP(a-13:0/a-15:0); Phosphate; Pyrophosphate; Water

References
PMID 16305752, PMID 16276094, PMID 19393038